Alanine and Aspartate Metabolism in an organism or community that the file does not name
Subsystem of sve_target_model_sco_complete (kaist-sbml/gem), a genome-scale metabolic model of an organism or community that the file does not name. It holds 7 reactions and 25 genes.

reaction | equation | compartment | EC | gene rule | PMID
ALAD_L: L-alanine dehydrogenase | NAD+ + L-Alanine + H2O -> H+ + Pyruvate + NADH + Ammonium | cytoplasm | 1.4.1.1 | SVEN_RS06890 | -
ALATA_L: L-alanine transaminase | 2-Oxoglutarate + L-Alanine <-> L-Glutamate + Pyruvate | cytoplasm | 2.6.1.2 | SVEN_RS23155 or SVEN_RS07920 or SVEN_RS21525 | -
APAT2r: 3-Aminopropanoate:2-oxoglutarate aminotransferase | 2-Oxoglutarate + beta-Alanine <-> L-Glutamate + Malonate semialdehyde | cytoplasm | - | SVEN_RS27175 or SVEN_RS05725 or SVEN_RS26385 or SVEN_RS31975 or SVEN_RS34995 or SVEN_RS24265 or SVEN_RS01080 or SVEN_RS16710 or SVEN_RS26500 or SVEN_RS30585 or SVEN_RS22390 or SVEN_RS27175 or SVEN_RS05725 or SVEN_RS26385 or SVEN_RS31975 or SVEN_RS33555 or SVEN_RS34995 or SVEN_RS04090 or SVEN_RS16710 or SVEN_RS26500 or SVEN_RS30585 or SVEN_RS22390 | -
ASPTA: aspartate transaminase | L-Aspartate + 2-Oxoglutarate <-> L-Glutamate + Oxaloacetate | cytoplasm | 2.6.1.1 | SVEN_RS23155 or SVEN_RS07920 or SVEN_RS21525 or SVEN_RS16920 | -
ALAR: alanine racemase | L-Alanine <-> D-Alanine | cytoplasm | 5.1.1.1 | SVEN_RS21960 | -
ASNS1: asparagine synthase (glutamine-hydrolysing) | L-Aspartate + H2O + ATP + L-Glutamine -> Diphosphate + H+ + L-Asparagine + L-Glutamate + AMP | cytoplasm | 6.3.5.4 | SVEN_RS03145 or SVEN_RS20365 or SVEN_RS35625 | -
ASPO1: L-aspartate oxidase | O2 + L-Aspartate + H2O -> Hydrogen peroxide + Ammonium + Oxaloacetate | cytoplasm | 1.4.3.16, 1.4.3.2 | SVEN_RS15990 or SVEN_RS22500 or SVEN_RS23600 | -